One subsystem of GCA_036503815.1 (dienerlab/2026_strain_course), a genome-scale metabolic model of an organism or community that the file does not name: 22 reactions and 4 genes.

reaction | equation | compartment | EC | gene rule | PMID
Succinyl-CoA:acetyl-CoA C-acyltransferase | CoA + 3-Oxoadipyl-CoA -> Acetyl-CoA + Succinyl-CoA | cytosol | 2.3.1.16, 2.3.1.9 | AP027764_1_1451 or AP027764_1_4415 or AP027764_1_939 | -
Acetyl-CoA:acetyl-CoA C-acetyltransferase | 2 Acetyl-CoA <-> CoA + Acetoacetyl-CoA | cytosol | 2.3.1.16, 2.3.1.9 | AP027764_1_1451 or AP027764_1_4415 or AP027764_1_939 | -
acetyl-CoA:propanoyl-CoA 2-C-acetyltransferase | Acetyl-CoA + Propionyl-CoA <-> CoA + 2-Methylacetoacetyl-CoA | cytosol | 2.3.1.16, 2.3.1.9 | AP027764_1_1451 or AP027764_1_4415 or AP027764_1_939 | -
butanoyl-CoA:acetyl-CoA C-butanoyltransferase | Acetyl-CoA + Butyryl-CoA <-> CoA + 3-Oxohexanoyl-CoA | cytosol | 2.3.1.16, 2.3.1.9 | AP027764_1_1451 or AP027764_1_4415 or AP027764_1_939 | -
Octanoyl-CoA:acetyl-CoA C-acyltransferase | Acetyl-CoA + Octanoyl-CoA <-> CoA + 3-Oxodecanoyl-CoA | cytosol | 2.3.1.16, 2.3.1.9 | AP027764_1_1451 or AP027764_1_4415 or AP027764_1_939 | -
myristoyl-CoA:acetylCoA C-myristoyltransferase | Acetyl-CoA + Myristoyl-CoA <-> CoA + 3-Oxopalmitoyl-CoA | cytosol | 2.3.1.16, 2.3.1.9 | AP027764_1_1451 or AP027764_1_4415 or AP027764_1_939 | -
Decanoyl-CoA:acetyl-CoA C-acyltransferase | Acetyl-CoA + Decanoyl-CoA <-> CoA + 3-Oxododecanoyl-CoA | cytosol | 2.3.1.16, 2.3.1.9 | AP027764_1_1451 or AP027764_1_4415 or AP027764_1_939 | -
Hexanoyl-CoA:acetyl-CoA C-acyltransferase | Acetyl-CoA + Hexanoyl-CoA <-> CoA + 3-Oxooctanoyl-CoA | cytosol | 2.3.1.16, 2.3.1.9 | AP027764_1_1451 or AP027764_1_4415 or AP027764_1_939 | -
rxn03796 | CoA + Benzoyl acetyl-CoA <-> H+ + Acetyl-CoA + Benzoyl-CoA | cytosol | 2.3.1.16, 2.3.1.9 | AP027764_1_1451 or AP027764_1_4415 or AP027764_1_939 | -
Acyl-CoA:acetyl-CoA C-acyltransferase | Acetyl-CoA + Acyl-CoA <-> CoA + 3-Oxoacyl-CoA | cytosol | 2.3.1.16, 2.3.1.9 | AP027764_1_1451 or AP027764_1_4415 or AP027764_1_939 | -
Lauroyl-CoA:acetyl-CoA C-acyltransferase | Acetyl-CoA + Lauroyl-CoA <-> CoA + 3-Oxotetradecanoyl-CoA | cytosol | 2.3.1.16, 2.3.1.9 | AP027764_1_1451 or AP027764_1_4415 or AP027764_1_939 | -
rxn07681 | Acetyl-CoA + OPC6-CoA <-> CoA + 3-Oxo-OPC8-CoA | cytosol | 2.3.1.16, 2.3.1.9 | AP027764_1_1451 or AP027764_1_4415 or AP027764_1_939 | -
rxn07685 | Acetyl-CoA + OPC4-CoA <-> CoA + 3-Oxo-OPC6-CoA | cytosol | 2.3.1.16, 2.3.1.9 | AP027764_1_1451 or AP027764_1_4415 or AP027764_1_939 | -
rxn07689 | Acetyl-CoA + (+)-7-Isojasmonic acid CoA <-> CoA + 3-Oxo-OPC4-CoA | cytosol | 2.3.1.16, 2.3.1.9 | AP027764_1_1451 or AP027764_1_4415 or AP027764_1_939 | -
rxn07727 | Acetyl-CoA + (4Z,7Z,10Z,13Z,16Z,19Z)-Docosahexaenoyl-CoA <-> CoA + (6Z,9Z,12Z,15Z,18Z,21Z)-3-Oxotetracosahexa-6,9,12,15,18,21-enoyl-CoA | cytosol | 2.3.1.16, 2.3.1.9 | AP027764_1_1451 or AP027764_1_4415 or AP027764_1_939 | -
rxn07743 | Acetyl-CoA + (4Z,7Z,10Z,13Z,16Z)-Docosapentaenoyl-CoA <-> CoA + (6Z,9Z,12Z,15Z,18Z)-3-Oxotetracosapenta-6,9,12,15,18-enoyl-CoA | cytosol | 2.3.1.16, 2.3.1.9 | AP027764_1_1451 or AP027764_1_4415 or AP027764_1_939 | -
7-methyl-3-oxo-6-octenoyl-CoA:acetyl-CoA C-acyltransferase | CoA + 7-Methyl-3-oxo-6-octenoyl-CoA <-> Acetyl-CoA + 5-Methylhex-4-enoyl-CoA | cytosol | 2.3.1.16, 2.3.1.9 | AP027764_1_1451 or AP027764_1_4415 or AP027764_1_939 | -
3-methylcrotonyl-CoA:acetyl-CoA C-acyltransferase | CoA + 5-Methyl-3-oxo-4-hexenoyl-CoA <-> H+ + Acetyl-CoA + Dimethylacryloyl-CoA | cytosol | 2.3.1.16, 2.3.1.9 | AP027764_1_1451 or AP027764_1_4415 or AP027764_1_939 | -
Isopentenyl-diphosphate delta3-delta2-isomerase | Isopentenyldiphosphate <-> DMAPP | cytosol | 5.3.3.2 | AP027764_1_878 | -
acetyl-CoA C-acyltransferase, putative / 3-ketoacyl-CoA thiolase, putative | CoA + 3alpha,7alpha-Dihydroxy-5beta-24-oxocholestanoyl-CoA -> Propionyl-CoA + Chenodeoxyglycocholoyl-CoA | cytosol | 2.3.1.16, 2.3.1.9 | AP027764_1_1451 or AP027764_1_4415 or AP027764_1_939 | -
3-ketoacyl-CoA thiolase | CoA + 3-Oxostearoyl-CoA -> H+ + Acetyl-CoA + Palmitoyl-CoA | cytosol | 2.3.1.16, 2.3.1.9 | AP027764_1_1451 or AP027764_1_4415 or AP027764_1_939 | -
Isopentenyl phosphate isomerase | Isopentenyl phosphate <-> DMAP | cytosol | 5.3.3.2 | AP027764_1_878 | -

Genes: AP027764_1_1451, AP027764_1_4415, AP027764_1_939, AP027764_1_878

Subsystem: isoprene biosynthesis II (engineered)